Heme synthesis in Streptococcus pneumoniae 357
Subsystem of AGORA2 Streptococcus pneumoniae 357, a genome-scale metabolic model of Streptococcus pneumoniae 357, version 2.01. It holds 7 reactions and 2 genes.

reaction | equation | compartment | EC | gene rule | PMID
Ferrochelatase, Cytosol | Fe2+ + Protoporphyrin -> 2 H+ + Protoheme | cytosol | - | C944_RS18610 | -
glutamate-1-semialdehyde aminotransferase | L-Glutamate 1-semialdehyde <-> 5-Amino-4-oxopentanoate | cytosol | 5.4.3.8 | - | -
Porphobilinogen Synthase | 2 5-Amino-4-oxopentanoate -> 2 H2O + H+ + Porphobilinogen | cytosol | 4.2.1.24 | - | -
Hydroxymethylbilane Synthase | H2O + 4 Porphobilinogen -> Hydroxymethylbilane + 4 Ammonium | cytosol | 2.5.1.61, 4.3.1.8 | - | -
Uroporphyrinogen-Iii Synthase | Hydroxymethylbilane -> H2O + Uroporphyrinogen III | cytosol | 4.2.1.75 | - | -
Uroporphyrinogen Decarboxylase (Uroporphyrinogen Iii) | 4 H+ + Uroporphyrinogen III -> 4 CO2 + Coproporphyrinogen III | cytosol | 4.1.1.37 | - | -
Coproporphyrinogen Oxidase (O2 Required) | Coproporphyrinogen III + 2 H+ + O2 -> 2 CO2 + 2 H2O + Protoporphyrinogen IX | cytosol | 1.3.3.3 | C944_RS14725 | -

Genes: C944_RS14725, C944_RS18610